One subsystem of BL7 (wtscott31/megasphaera-mjr8396c-gem), a genome-scale metabolic model of an organism or community that the file does not name: 3 reactions and 1 gene.

1. 4-hydroxybutanoyl-CoA hydro-lyase, EC 4.2.1.120
   4-Hydroxybutyryl-CoA => H2O + 3-Butenoyl-CoA  (cytosol)
   Genes: APHX01000001_1_50

2. succinate-semialdehyde:NADP+ oxidoreductase (CoA-acylating), EC 1.2.1.76
   H+ + NADPH + Succinyl-CoA <=> NADP + CoA + 4-Oxobutanoate  (cytosol)

3. 4-hydroxybutanoyl-CoA dehydratase, EC 4.2.1.120
   4-Hydroxybutyryl-CoA => H2O + Crotonyl-CoA  (cytosol)
   Genes: APHX01000001_1_50

Subsystem: crotonyl-CoA/ethylmalonyl-CoA/hydroxybutyryl-CoA cycle (engineered)